AGORA2 Staphylococcus aureus subsp aureus VRS7: Reactions with no subsystem
Organism: Staphylococcus aureus subsp aureus VRS7
13 reactions and 19 genes.

reaction | equation | compartment | EC | gene rule | PMID
ATPS4: ATP synthase (four protons for one ATP) | ADP [cytosol] + 4 H+ [extracellular space] + phosphate [cytosol] -> ATP [cytosol] + H2O [cytosol] + 3 H+ [cytosol] | several | 3.6.3.14 | MQM_RS15535 and MQM_RS15540 and unknown gene and MQM_RS15545 and unknown gene and MQM_RS15555 and unknown genes and MQM_RS15550 | -
CYTBD: cytochrome oxidase bd (ubiquinol-8: 2 protons) | 2 H+ [cytosol] + 0.5 O2 [cytosol] + Ubiquinol-8 [cytosol] -> H2O [cytosol] + 2 H+ [extracellular space] + Ubiquinone-8 [cytosol] | several | 1.10.3.14 | 1116220.3.1019.peg or 1116220.3.1020.peg | -
HYD1: hydrogenase (ubiquinone-8: 2 protons) | Hydrogen [cytosol] + 2 H+ [cytosol] + Ubiquinone-8 [cytosol] -> 2 H+ [extracellular space] + Ubiquinol-8 [cytosol] | several | 1.12.99.6 | unknown genes and MQM_RS10015 and unknown genes | -
NADH5: NADH dehydrogenase (ubiquinone-8 ) | H+ + NADH + Ubiquinone-8 -> NAD+ + Ubiquinol-8 | cytosol | 1.6.5.3 | (MQM_RS09285 or MQM_RS09270) or MQM_RS06740 | -
NO3R1: Nitrate reductase (Ubiquinol-8) | 2 H+ [cytosol] + Nitrate [cytosol] + Ubiquinol-8 [cytosol] -> H2O [cytosol] + 2 H+ [extracellular space] + Nitrite [cytosol] + Ubiquinone-8 [cytosol] | several | 1.7.99.4 | 1116220.3.2302_3.peg or 1116220.3.2303_4.peg or 1116220.3.2304_2.peg or 1116220.3.2305_1.peg | -
CYOmq: Cytochrome oxidase, proton pump (Menaquinol) | 4 H+ [cytosol] + Menaquinol 8 [cytosol] + 0.5 O2 [cytosol] -> H2O [cytosol] + 4 H+ [extracellular space] + Menaquinone 8 [cytosol] | several | 1.10.3.12 | 1116220.3.991_10.peg or 1116220.3.992_9.peg or 1116220.3.993_11.peg or 1116220.3.994_12.peg | -
NADH10: NADH dehydrogenase (menaquinone-8 & 0 protons) | H+ + Menaquinone 8 + NADH -> Menaquinol 8 + NAD+ | cytosol | 1.6.5.3 | (MQM_RS09285 or MQM_RS09270) or MQM_RS06740 | -
CYTBD2: cytochrome oxidase bd (menaquinol-8: 2 protons) | 2 H+ [cytosol] + Menaquinol 8 [cytosol] + 0.5 O2 [cytosol] -> H2O [cytosol] + 2 H+ [extracellular space] + Menaquinone 8 [cytosol] | several | 1.10.3.12 | 1116220.3.1019.peg or 1116220.3.1020.peg | -
bio1 | 0.0079397 10-Formyltetrahydrofolate + 0.0079397 2-Demethylmenaquinone 8 + 0.0079397 5-Methyltetrahydrofolate + 0.0079397 acyl carrier protein + 0.0018061 Peptidoglycan polymer (n subunits) + 0.0079397 Adenosylcobalamin + 0.0018061 Anteisoheptadecanoyllipoteichoic acid (n=24), linked, unsubstituted + 0.0018061 Anteisoheptadecanoyllipoteichoic acid (n=24), linked, N-acetyl-D-glucosamine + 0.0018061 Anteisoheptadecanoyllipoteichoic acid (n=24), linked, D-alanine substituted + 0.0018061 Anteisoheptadecanoyllipoteichoic acid (n=24), linked, glucose substituted + 0.26756 L-alanine + 0.0079397 S-Adenosyl-L-methionine + 0.1934 L-arginine + 0.14833 L-asparagine + 0.14833 L-aspartate + 41.2914 ATP + 0.0079397 calcium(2+) + 0.0079397 Chloride + 0.0085871 cardiolipin (tetraoctadecanoyl, n-C18:0) + 0.0085871 cardiolipin (14-methyl-hexadecanoyl, anteiso-C17) + 0.0085871 cardiolipin (15-methyl-hexadecanoyl, iso-C17) + 0.0079397 CoA + 0.0079397 Co2+ + 0.026124 CTP + 0.0079397 Cu2+ + 0.056954 L-cysteine + 0.018062 dATP + 0.008816 dCTP + 0.008816 dGTP + DNA replication + 0.018062 dTTP + 0.0079397 FAD + 0.0079397 Fe2+ + 0.0079397 Fe3+ + 0.261 L-glutamine + 0.261 L-glutamate + 0.40933 Glycine + 0.0018061 glycerol teichoic acid (n=45), linked, unsubstituted + 0.0018061 glycerol teichoic acid (n=45), linked, D-ala substituted + 0.0018061 glycerol teichoic acid (n=45), linked, glucose substituted + 0.0079397 Reduced glutathione + 0.042403 GTP + 41.257 H+ + 0.081948 L-histidine + 0.0018061 Isoheptadecanoyllipoteichoic acid (n=24), linked, unsubstituted + 0.0018061 Isoheptadecanoyllipoteichoic acid (n=24), linked, N-acetyl-D-glucosamine + 0.0018061 Isoheptadecanoyllipoteichoic acid (n=24), linked, D-alanine substituted + 0.0018061 Isoheptadecanoyllipoteichoic acid (n=24), linked, glucose substituted + 0.27043 L-isoleucine + 0.0079397 potassium + 0.34746 L-leucine + 0.3237 L-lysine + 0.1135 L-methionine + 0.0079397 magnesium + 0.0079397 Mn2+ + 0.0079397 Menaquinone 8 + 0.0079397 NAD+ + 0.0079397 NADP+ + 0.0085871 phosphatidylethanolamine (dioctadecanoyl, n-C18:0) + 0.0085871 Phosphatidylethanolamine (14-methyl-hexadecanoyl, anteiso-C17) + 0.0085871 Phosphatidylethanolamine (15-methyl-hexadecanoyl, iso-C17) + 0.0085871 Phosphatidylglycerol (dioctadecanoyl, n-C18:0) + 0.0085871 Phosphatidylglycerol (14-methyl-hexadecanoyl, anteiso-C17) + 0.0085871 Phosphatidylglycerol (15-methyl-hexadecanoyl, iso-C17) + 0.17619 L-phenylalanine + 0.0079397 Protoheme + 0.16103 L-proline + Protein biosynthesis + 0.0079397 Putrescine + 0.0079397 Pyridoxal 5-phosphate + 0.0079397 Ubiquinone-8 + 0.0079397 Riboflavin + RNA transcription + 0.21675 L-serine + 0.0079397 Siroheme + 0.0079397 sulfate + 0.0079397 Spermidine + 0.0018061 Stearoyllipoteichoic acid (n=24), linked, unsubstituted + 0.0018061 Stearoyllipoteichoic acid (n=24), linked, N-acetyl-D-glucosamine + 0.0018061 Stearoyllipoteichoic acid (n=24), linked, D-alanine substituted + 0.0018061 Stearoyllipoteichoic acid (n=24), linked, glucose substituted + 0.0018061 minor teichoic acid (acetylgalactosamine glucose phosphate, n=30) + 0.001806 teichuronic acid (GlcA + GalNac, 45 repeating unit) + 0.0079397 5,6,7,8-Tetrahydrofolate + 0.0079397 Thiamine diphosphate + 0.18684 L-threonine + 0.054496 L-tryptophan + 0.11104 L-tyrosine + 0.0018061 Undecaprenyl diphosphate + 0.001806 UDP-D-glucuronate + 0.028225 UTP + 0.30772 L-valine + 0.0079397 Zinc -> 0.0072242 Peptidoglycan polymer (n-1 subunits) + 41.257 ADP + 0.0079397 apoprotein + Produced biomass + 0.0079397 Cobinamide + 0.0079397 5,6-Dimethylbenzimidazole + 45.354 H2O + 41.2491 phosphate + 0.1849 Diphosphate | cytosol | - | - | -
NO3R2: Nitrate reductase (Menaquinol-8) | 2 H+ [cytosol] + Menaquinol 8 [cytosol] + Nitrate [cytosol] -> H2O [cytosol] + 2 H+ [extracellular space] + Menaquinone 8 [cytosol] + Nitrite [cytosol] | several | 1.7.99.4 | 1116220.3.2302_3.peg or 1116220.3.2303_4.peg or 1116220.3.2304_2.peg or 1116220.3.2305_1.peg | -
TMAOR1: Trimethylamine N-oxide reductase (menaquinol 8) | H+ + Menaquinol 8 + Trimethylamine N-oxide -> H2O + Menaquinone 8 + trimethylamine | cytosol | 1.6.6.9 | - | -
NADH9: NADH dehydrogenase (demethylmenaquinone-8 & 0 protons) | 2-Demethylmenaquinone 8 + H+ + NADH -> 2-Demethylmenaquinol 8 + NAD+ | cytosol | 1.6.5.3 | (MQM_RS09270 or MQM_RS09285) or MQM_RS06740 | -
TMAOR2: Trimethylamine N-oxide reductase (demethylmenaquinol 8) | 2-Demethylmenaquinol 8 + H+ + Trimethylamine N-oxide -> 2-Demethylmenaquinone 8 + H2O + trimethylamine | cytosol | 1.6.6.9 | - | -